Reactions with no subsystem in Staphylococcus aureus subsp aureus JKD6159
Subsystem of AGORA2 Staphylococcus aureus subsp aureus JKD6159, a genome-scale metabolic model of Staphylococcus aureus subsp aureus JKD6159, version 2.01. It holds 15 reactions and 22 genes.

- ADP [cytosol] + 4 H+ [extracellular space] + phosphate [cytosol] -> ATP [cytosol] + H2O [cytosol] + 3 H+ [cytosol]. ATP synthase (four protons for one ATP) (EC 3.6.3.14), encoded by SAA6159_RS10895 and unknown gene and SAA6159_RS10890 and unknown gene and SAA6159_RS10900 and unknown genes and SAA6159_RS10880 and SAA6159_RS10885.
- 2 H+ [cytosol] + 0.5 O2 [cytosol] + Ubiquinol-8 [cytosol] -> H2O [cytosol] + 2 H+ [extracellular space] + Ubiquinone-8 [cytosol]. cytochrome oxidase bd (ubiquinol-8: 2 protons) (EC 1.10.3.14), encoded by 869816.3.994.peg or 869816.3.995_19.peg.
- Hydrogen [cytosol] + 2 H+ [cytosol] + Ubiquinone-8 [cytosol] -> 2 H+ [extracellular space] + Ubiquinol-8 [cytosol]. hydrogenase (ubiquinone-8: 2 protons) (EC 1.12.99.6), encoded by unknown genes and SAA6159_RS05000 and unknown genes.
- H+ + NADH + Ubiquinone-8 -> NAD+ + Ubiquinol-8 in the cytosol. NADH dehydrogenase (ubiquinone-8 ) (EC 1.6.5.3), encoded by (SAA6159_RS04260 or SAA6159_RS04245) or SAA6159_RS02090.
- 2 H+ [cytosol] + Nitrate [cytosol] + Ubiquinol-8 [cytosol] -> H2O [cytosol] + 2 H+ [extracellular space] + Nitrite [cytosol] + Ubiquinone-8 [cytosol]. Nitrate reductase (Ubiquinol-8) (EC 1.7.99.4), encoded by 869816.3.2411_3.peg or 869816.3.2412_4.peg or 869816.3.2413_2.peg or 869816.3.2414_1.peg.
- 5 H+ + 3 NADH + Nitrite -> 2 H2O + 3 NAD+ + Ammonium in the cytosol. nitrite Reductase (NADH) (EC 1.7.1.15), encoded by 869816.3.2418_52.peg or 869816.3.2419_49.peg.
- 5 H+ + 3 NADPH + Nitrite -> 2 H2O + 3 NADP+ + Ammonium in the cytosol. Nitrite reductase (NADP) (EC 1.7.1.4), encoded by 869816.3.2418_52.peg or 869816.3.2419_49.peg.
- 4 H+ [cytosol] + Menaquinol 8 [cytosol] + 0.5 O2 [cytosol] -> H2O [cytosol] + 4 H+ [extracellular space] + Menaquinone 8 [cytosol]. Cytochrome oxidase, proton pump (Menaquinol) (EC 1.10.3.12), encoded by 869816.3.962_10.peg or 869816.3.963_9.peg or 869816.3.964_9.peg or 869816.3.965_11.peg or 869816.3.966_12.peg.
- H+ + Menaquinone 8 + NADH -> Menaquinol 8 + NAD+ in the cytosol. NADH dehydrogenase (menaquinone-8 & 0 protons) (EC 1.6.5.3), encoded by (SAA6159_RS04245 or SAA6159_RS04260) or SAA6159_RS02090.
- 2 H+ [cytosol] + Menaquinol 8 [cytosol] + 0.5 O2 [cytosol] -> H2O [cytosol] + 2 H+ [extracellular space] + Menaquinone 8 [cytosol]. cytochrome oxidase bd (menaquinol-8: 2 protons) (EC 1.10.3.12), encoded by 869816.3.994.peg or 869816.3.995_19.peg.
- 0.0079397 10-Formyltetrahydrofolate + 0.0079397 2-Demethylmenaquinone 8 + 0.0079397 5-Methyltetrahydrofolate + 0.0079397 acyl carrier protein + 0.0018061 Peptidoglycan polymer (n subunits) + 0.0079397 Adenosylcobalamin + 0.0018061 Anteisoheptadecanoyllipoteichoic acid (n=24), linked, unsubstituted + 0.0018061 Anteisoheptadecanoyllipoteichoic acid (n=24), linked, N-acetyl-D-glucosamine + 0.0018061 Anteisoheptadecanoyllipoteichoic acid (n=24), linked, D-alanine substituted + 0.0018061 Anteisoheptadecanoyllipoteichoic acid (n=24), linked, glucose substituted + 0.26756 L-alanine + 0.0079397 S-Adenosyl-L-methionine + 0.1934 L-arginine + 0.14833 L-asparagine + 0.14833 L-aspartate + 41.2914 ATP + 0.0079397 calcium(2+) + 0.0079397 Chloride + 0.0085871 cardiolipin (tetraoctadecanoyl, n-C18:0) + 0.0085871 cardiolipin (14-methyl-hexadecanoyl, anteiso-C17) + 0.0085871 cardiolipin (15-methyl-hexadecanoyl, iso-C17) + 0.0079397 CoA + 0.0079397 Co2+ + 0.026124 CTP + 0.0079397 Cu2+ + 0.056954 L-cysteine + 0.018062 dATP + 0.008816 dCTP + 0.008816 dGTP + DNA replication + 0.018062 dTTP + 0.0079397 FAD + 0.0079397 Fe2+ + 0.0079397 Fe3+ + 0.261 L-glutamine + 0.261 L-glutamate + 0.40933 Glycine + 0.0018061 glycerol teichoic acid (n=45), linked, unsubstituted + 0.0018061 glycerol teichoic acid (n=45), linked, D-ala substituted + 0.0018061 glycerol teichoic acid (n=45), linked, glucose substituted + 0.0079397 Reduced glutathione + 0.042403 GTP + 41.257 H+ + 0.081948 L-histidine + 0.0018061 Isoheptadecanoyllipoteichoic acid (n=24), linked, unsubstituted + 0.0018061 Isoheptadecanoyllipoteichoic acid (n=24), linked, N-acetyl-D-glucosamine + 0.0018061 Isoheptadecanoyllipoteichoic acid (n=24), linked, D-alanine substituted + 0.0018061 Isoheptadecanoyllipoteichoic acid (n=24), linked, glucose substituted + 0.27043 L-isoleucine + 0.0079397 potassium + 0.34746 L-leucine + 0.3237 L-lysine + 0.1135 L-methionine + 0.0079397 magnesium + 0.0079397 Mn2+ + 0.0079397 Menaquinone 8 + 0.0079397 NAD+ + 0.0079397 NADP+ + 0.0085871 phosphatidylethanolamine (dioctadecanoyl, n-C18:0) + 0.0085871 Phosphatidylethanolamine (14-methyl-hexadecanoyl, anteiso-C17) + 0.0085871 Phosphatidylethanolamine (15-methyl-hexadecanoyl, iso-C17) + 0.0085871 Phosphatidylglycerol (dioctadecanoyl, n-C18:0) + 0.0085871 Phosphatidylglycerol (14-methyl-hexadecanoyl, anteiso-C17) + 0.0085871 Phosphatidylglycerol (15-methyl-hexadecanoyl, iso-C17) + 0.17619 L-phenylalanine + 0.0079397 Protoheme + 0.16103 L-proline + Protein biosynthesis + 0.0079397 Putrescine + 0.0079397 Pyridoxal 5-phosphate + 0.0079397 Ubiquinone-8 + 0.0079397 Riboflavin + RNA transcription + 0.21675 L-serine + 0.0079397 Siroheme + 0.0079397 sulfate + 0.0079397 Spermidine + 0.0018061 Stearoyllipoteichoic acid (n=24), linked, unsubstituted + 0.0018061 Stearoyllipoteichoic acid (n=24), linked, N-acetyl-D-glucosamine + 0.0018061 Stearoyllipoteichoic acid (n=24), linked, D-alanine substituted + 0.0018061 Stearoyllipoteichoic acid (n=24), linked, glucose substituted + 0.0018061 minor teichoic acid (acetylgalactosamine glucose phosphate, n=30) + 0.001806 teichuronic acid (GlcA + GalNac, 45 repeating unit) + 0.0079397 5,6,7,8-Tetrahydrofolate + 0.0079397 Thiamine diphosphate + 0.18684 L-threonine + 0.054496 L-tryptophan + 0.11104 L-tyrosine + 0.0018061 Undecaprenyl diphosphate + 0.001806 UDP-D-glucuronate + 0.028225 UTP + 0.30772 L-valine + 0.0079397 Zinc -> 0.0072242 Peptidoglycan polymer (n-1 subunits) + 41.257 ADP + 0.0079397 apoprotein + Produced biomass + 0.0079397 Cobinamide + 0.0079397 5,6-Dimethylbenzimidazole + 45.354 H2O + 41.2491 phosphate + 0.1849 Diphosphate in the cytosol. bio1, no gene assigned.
- 2 H+ [cytosol] + Menaquinol 8 [cytosol] + Nitrate [cytosol] -> H2O [cytosol] + 2 H+ [extracellular space] + Menaquinone 8 [cytosol] + Nitrite [cytosol]. Nitrate reductase (Menaquinol-8) (EC 1.7.99.4), encoded by 869816.3.2411_3.peg or 869816.3.2412_4.peg or 869816.3.2413_2.peg or 869816.3.2414_1.peg.
- H+ + Menaquinol 8 + Trimethylamine N-oxide -> H2O + Menaquinone 8 + trimethylamine in the cytosol. Trimethylamine N-oxide reductase (menaquinol 8) (EC 1.6.6.9), no gene assigned.
- 2-Demethylmenaquinone 8 + H+ + NADH -> 2-Demethylmenaquinol 8 + NAD+ in the cytosol. NADH dehydrogenase (demethylmenaquinone-8 & 0 protons) (EC 1.6.5.3), encoded by (SAA6159_RS04260 or SAA6159_RS04245) or SAA6159_RS02090.
- 2-Demethylmenaquinol 8 + H+ + Trimethylamine N-oxide -> 2-Demethylmenaquinone 8 + H2O + trimethylamine in the cytosol. Trimethylamine N-oxide reductase (demethylmenaquinol 8) (EC 1.6.6.9), no gene assigned.

Genes: SAA6159_RS10895, SAA6159_RS10890, SAA6159_RS10900, SAA6159_RS10880, SAA6159_RS10885, 869816.3.962_10.peg, 869816.3.963_9.peg, 869816.3.964_9.peg, 869816.3.965_11.peg, 869816.3.966_12.peg, 869816.3.994.peg, 869816.3.995_19.peg, SAA6159_RS05000, SAA6159_RS04245, SAA6159_RS04260, SAA6159_RS02090, 869816.3.2411_3.peg, 869816.3.2412_4.peg, 869816.3.2413_2.peg, 869816.3.2414_1.peg, 869816.3.2418_52.peg, 869816.3.2419_49.peg